Cardiolipin Biosynthesis CL(11:0/17:0/i-19:0/i-24:0) (SMP0610707)

Organism: Rattus norvegicus
Category: Metabolite Pathway / Metabolic
Propagated by homology from SMP0185069

Description:
Cardiolipin (CL) is an important component of the inner mitochondrial membrane where it constitutes about 20% of the total lipid composition. It is essential for the optimal function of numerous enzymes that are involved in mitochondrial energy metabolism (Wikipedia). Cardiolipin biosynthesis occurs mainly in the mitochondria, but there also exists an alternative synthesis route for CDP-diacylglycerol that takes place in the endoplasmic reticulum. This second route may supplement this pathway. All membrane-localized enzymes are coloured dark green in the image. First, dihydroxyacetone phosphate (or glycerone phosphate) from glycolysis is used by the cytosolic enzyme glycerol-3-phosphate dehydrogenase [NAD(+)] to synthesize sn-glycerol 3-phosphate. Second, the mitochondrial outer membrane enzyme glycerol-3-phosphate acyltransferase esterifies an acyl-group to the sn-1 position of sn-glycerol 3-phosphate to form 1-acyl-sn-glycerol 3-phosphate (lysophosphatidic acid or LPA). Third, the enzyme 1-acyl-sn-glycerol-3-phosphate acyltransferase converts LPA into phosphatidic acid (PA or 1,2-diacyl-sn-glycerol 3-phosphate) by esterifying an acyl-group to the sn-2 position of the glycerol backbone. PA is then transferred to the inner mitochondrial membrane to continue cardiolipin synthesis. Fourth, magnesium-dependent phosphatidate cytidylyltransferase catalyzes the conversion of PA into CDP-diacylglycerol. Fifth, CDP-diacylglycerol--glycerol-3-phosphate 3-phosphatidyltransferase synthesizes phosphatidylglycerophosphate (PGP). Sixth, phosphatidylglycerophosphatase and protein-tyrosine phosphatase dephosphorylates PGP to form phosphatidylglycerol (PG). Last, cardiolipin synthase catalyzes the synthesis of cardiolipin by transferring a phosphatidyl group from a second CDP-diacylglycerol to PG. It requires a divalent metal cation cofactor.

References:
PMID 15057822, PMID 22673903, PMID 15489334, PMID 15632090